Glycerophospholipid Metabolism in an organism or community that the file does not name
Subsystem of m_model (jdtibochab/coralme-models), a genome-scale metabolic model of an organism or community that the file does not name. It holds 48 reactions and 12 genes.

1. Glycerol-3-phosphate acyltransferase (C12:0) (G3PAT120), EC 2.3.1.15
   Glycerol 3-phosphate + Dodecanoyl-ACP (n-C12:0ACP) => 1-dodecanoyl-sn-glycerol 3-phosphate + Acyl carrier protein  (cytosol)
   Genes: B488_RS04905 or B488_RS04700

2. 1-tetradecanoyl-sn-glycerol 3-phosphate O-acyltransferase (n-C12:0) (AGPAT120), EC 2.3.1.51
   1-dodecanoyl-sn-glycerol 3-phosphate + Dodecanoyl-ACP (n-C12:0ACP) => Acyl carrier protein + 1,2-didodecanoyl-sn-glycerol 3-phosphate  (cytosol)
   Genes: B488_RS00645

3. CDP-diacylglycerol synthetase (n-C12:0) (DASYN120), EC 2.7.7.41
   CTP + H+ + 1,2-didodecanoyl-sn-glycerol 3-phosphate => CDP-1,2-didodecanoylglycerol + Diphosphate  (cytosol)
   Genes: B488_RS00225

4. Phosphatidylglycerol synthase (n-C12:0) (PGSA120), EC 2.7.8.5
   CDP-1,2-didodecanoylglycerol + Glycerol 3-phosphate => H+ + Phosphatidylglycerophosphate (didodecanoyl, n-C12:0) + CMP  (cytosol)

5. Phosphatidylglycerophosphate transport via ABC system (n-C12:0, periplasm) (PGP120abcpp)
   H2O [cytosol] + ATP [cytosol] + Phosphatidylglycerophosphate (didodecanoyl, n-C12:0) [cytosol] => H+ [cytosol] + ADP [cytosol] + Phosphate [cytosol] + Phosphatidylglycerophosphate (didodecanoyl, n-C12:0) [periplasm]
   Genes: B488_RS00640 or B488_RS02190 or B488_RS04030 or B488_RS04870 or B488_RS05425 or B488_RS05905

6. Phosphatidylglycerol phosphate phosphatase (n-C14:0) (PGPP120), EC 3.1.3.27
   H2O + Phosphatidylglycerophosphate (didodecanoyl, n-C12:0) => Phosphate + Phosphatidylglycerol (didodecanoyl, n-C12:0)  (cytosol)

7. Phosphatidylserine syntase (n-C12:0) (PSSA120), EC 2.7.8.8
   CDP-1,2-didodecanoylglycerol + L-Serine => Phosphatidylserine (didodecanoyl, n-C12:0) + H+ + CMP  (cytosol)

8. Phosphatidylserine decarboxylase (n-C12:0) (PSD120), EC 4.1.1.65
   Phosphatidylserine (didodecanoyl, n-C12:0) + H+ => Phosphatidylethanolamine (didodecanoyl, n-C12:0) + CO2  (cytosol)

9. Phosphatidylethanolamine transport via ABC system (n-C12:0, periplasm) (PE120abcpp)
   Phosphatidylethanolamine (didodecanoyl, n-C12:0) [cytosol] + H2O [cytosol] + ATP [cytosol] => Phosphatidylethanolamine (didodecanoyl, n-C12:0) [periplasm] + H+ [cytosol] + ADP [cytosol] + Phosphate [cytosol]
   Genes: B488_RS00640 or B488_RS02190 or B488_RS04030 or B488_RS04870 or B488_RS05425 or B488_RS05905

10. Glycerol-3-phosphate acyltransferase (C16:0) (G3PAT160), EC 2.3.1.15
   Glycerol 3-phosphate + Palmitoyl-ACP (n-C16:0ACP) => Acyl carrier protein + 1-hexadecanoyl-sn-glycerol 3-phosphate  (cytosol)
   Genes: B488_RS04905 or B488_RS04700

11. 1-hexadecanoyl-sn-glycerol 3-phosphate O-acyltransferase (n-C16:0) (AGPAT160), EC 2.3.1.51
   1-hexadecanoyl-sn-glycerol 3-phosphate + Palmitoyl-ACP (n-C16:0ACP) => 1,2-dihexadecanoyl-sn-glycerol 3-phosphate + Acyl carrier protein  (cytosol)
   Genes: B488_RS00645

12. CDP-diacylglycerol synthetase (n-C16:0) (DASYN160), EC 2.7.7.41
   CTP + 1,2-dihexadecanoyl-sn-glycerol 3-phosphate + H+ => Diphosphate + CDP-1,2-dihexadecanoylglycerol  (cytosol)
   Genes: B488_RS00225

13. Phosphatidylglycerol synthase (n-C16:0) (PGSA160), EC 2.7.8.5
   Glycerol 3-phosphate + CDP-1,2-dihexadecanoylglycerol => Phosphatidylglycerophosphate (dihexadecanoyl, n-C16:0) + H+ + CMP  (cytosol)

14. Phosphatidylglycerophosphate transport via ABC system (n-C16:0, periplasm) (PGP160abcpp)
   H2O [cytosol] + ATP [cytosol] + Phosphatidylglycerophosphate (dihexadecanoyl, n-C16:0) [cytosol] => Phosphatidylglycerophosphate (dihexadecanoyl, n-C16:0) [periplasm] + H+ [cytosol] + ADP [cytosol] + Phosphate [cytosol]
   Genes: B488_RS00640 or B488_RS02190 or B488_RS04030 or B488_RS04870 or B488_RS05425 or B488_RS05905

15. Phosphatidylglycerol phosphate phosphatase (n-C16:0) (PGPP160), EC 3.1.3.27
   Phosphatidylglycerophosphate (dihexadecanoyl, n-C16:0) + H2O => Phosphatidylglycerol (dihexadecanoyl, n-C16:0) + Phosphate  (cytosol)

16. Phosphatidylserine syntase (n-C16:0) (PSSA160), EC 2.7.8.8
   L-Serine + CDP-1,2-dihexadecanoylglycerol => CMP + H+ + Phosphatidylserine (dihexadecanoyl, n-C16:0)  (cytosol)

17. Phosphatidylserine decarboxylase (n-C16:0) (PSD160), EC 4.1.1.65
   H+ + Phosphatidylserine (dihexadecanoyl, n-C16:0) => CO2 + Phosphatidylethanolamine (dihexadecanoyl, n-C16:0)  (cytosol)

18. Phosphatidylethanolamine transport via ABC system (n-C16:0, periplasm) (PE160abcpp)
   H2O [cytosol] + ATP [cytosol] + Phosphatidylethanolamine (dihexadecanoyl, n-C16:0) [cytosol] => Phosphatidylethanolamine (dihexadecanoyl, n-C16:0) [periplasm] + H+ [cytosol] + ADP [cytosol] + Phosphate [cytosol]
   Genes: B488_RS00640 or B488_RS02190 or B488_RS04030 or B488_RS04870 or B488_RS05425 or B488_RS05905

19. Glycerol-3-phosphate acyltransferase (C16:1) (G3PAT161), EC 2.3.1.15
   Glycerol 3-phosphate + Cis-hexadec-9-enoyl-[acyl-carrier protein] (n-C16:1) => 1-hexadec-9-enoyl-sn-glycerol 3-phosphate + Acyl carrier protein  (cytosol)
   Genes: B488_RS04905 or B488_RS04700

20. 1-hexadec-7-enoyl-sn-glycerol 3-phosphate O-acyltransferase (n-C16:1) (AGPAT161), EC 2.3.1.51
   1-hexadec-9-enoyl-sn-glycerol 3-phosphate + Cis-hexadec-9-enoyl-[acyl-carrier protein] (n-C16:1) => 1,2-dihexadec-9-enoyl-sn-glycerol 3-phosphate + Acyl carrier protein  (cytosol)
   Genes: B488_RS00645

21. CDP-diacylglycerol synthetase (n-C16:1) (DASYN161), EC 2.7.7.41
   CTP + 1,2-dihexadec-9-enoyl-sn-glycerol 3-phosphate + H+ => Diphosphate + CDP-1,2-dihexadec-9-enoylglycerol  (cytosol)
   Genes: B488_RS00225

22. Phosphatidylglycerol synthase (n-C16:1) (PGSA161), EC 2.7.8.5
   Glycerol 3-phosphate + CDP-1,2-dihexadec-9-enoylglycerol => Phosphatidylglycerophosphate (dihexadec-9-enoyl, n-C16:1) + H+ + CMP  (cytosol)

23. Phosphatidylglycerophosphate transport via ABC system (n-C16:1, periplasm) (PGP161abcpp)
   H2O [cytosol] + Phosphatidylglycerophosphate (dihexadec-9-enoyl, n-C16:1) [cytosol] + ATP [cytosol] => Phosphatidylglycerophosphate (dihexadec-9-enoyl, n-C16:1) [periplasm] + H+ [cytosol] + ADP [cytosol] + Phosphate [cytosol]
   Genes: B488_RS00640 or B488_RS02190 or B488_RS04030 or B488_RS04870 or B488_RS05425 or B488_RS05905

24. Phosphatidylglycerol phosphate phosphatase (n-C16:1) (PGPP161), EC 3.1.3.27
   Phosphatidylglycerophosphate (dihexadec-9-enoyl, n-C16:1) + H2O => Phosphatidylglycerol (dihexadec-9-enoyl, n-C16:1) + Phosphate  (cytosol)

25. Phosphatidylserine syntase (n-C16:1) (PSSA161), EC 2.7.8.8
   L-Serine + CDP-1,2-dihexadec-9-enoylglycerol => CMP + H+ + Phosphatidylserine (dihexadec-9-enoyl, n-C16:1)  (cytosol)

26. Phosphatidylserine decarboxylase (n-C16:1) (PSD161), EC 4.1.1.65
   H+ + Phosphatidylserine (dihexadec-9-enoyl, n-C16:1) => CO2 + Phosphatidylethanolamine (dihexadec-9enoyl, n-C16:1)  (cytosol)

27. Phosphatidylethanolamine transport via ABC system (n-C16:1, periplasm) (PE161abcpp)
   H2O [cytosol] + ATP [cytosol] + Phosphatidylethanolamine (dihexadec-9enoyl, n-C16:1) [cytosol] => Phosphatidylethanolamine (dihexadec-9enoyl, n-C16:1) [periplasm] + H+ [cytosol] + ADP [cytosol] + Phosphate [cytosol]
   Genes: B488_RS00640 or B488_RS02190 or B488_RS04030 or B488_RS04870 or B488_RS05425 or B488_RS05905

28. Glycerol-3-phosphate acyltransferase (C18:0) (G3PAT180), EC 2.3.1.15
   Octadecanoyl-ACP (n-C18:0ACP) + Glycerol 3-phosphate => Acyl carrier protein + 1-octadecanoyl-sn-glycerol 3-phosphate  (cytosol)
   Genes: B488_RS04905 or B488_RS04700

29. 1-octadecanoyl-sn-glycerol 3-phosphate O-acyltransferase (n-C18:0) (AGPAT180), EC 2.3.1.51
   Octadecanoyl-ACP (n-C18:0ACP) + 1-octadecanoyl-sn-glycerol 3-phosphate => Acyl carrier protein + 1,2-dioctadecanoyl-sn-glycerol 3-phosphate  (cytosol)
   Genes: B488_RS00645

30. CDP-diacylglycerol synthetase (n-C18:0) (DASYN180), EC 2.7.7.41
   CTP + H+ + 1,2-dioctadecanoyl-sn-glycerol 3-phosphate => CDP-1,2-dioctadecanoylglycerol + Diphosphate  (cytosol)
   Genes: B488_RS00225

31. Phosphatidylglycerol synthase (n-C18:0) (PGSA180), EC 2.7.8.5
   CDP-1,2-dioctadecanoylglycerol + Glycerol 3-phosphate => Phosphatidylglycerophosphate (dioctadecanoyl, n-C18:0) + H+ + CMP  (cytosol)

32. Phosphatidylglycerophosphate transport via ABC system (n-C18:0, periplasm) (PGP180abcpp)
   H2O [cytosol] + ATP [cytosol] + Phosphatidylglycerophosphate (dioctadecanoyl, n-C18:0) [cytosol] => H+ [cytosol] + ADP [cytosol] + Phosphate [cytosol] + Phosphatidylglycerophosphate (dioctadecanoyl, n-C18:0) [periplasm]
   Genes: B488_RS00640 or B488_RS02190 or B488_RS04030 or B488_RS04870 or B488_RS05425 or B488_RS05905

33. Phosphatidylglycerol phosphate phosphatase (n-C18:0) (PGPP180), EC 3.1.3.27
   H2O + Phosphatidylglycerophosphate (dioctadecanoyl, n-C18:0) => Phosphate + Phosphatidylglycerol (dioctadecanoyl, n-C18:0)  (cytosol)

34. Phosphatidylserine syntase (n-C18:0) (PSSA180), EC 2.7.8.8
   CDP-1,2-dioctadecanoylglycerol + L-Serine => Phosphatidylserine (dioctadecanoyl, n-C18:0) + H+ + CMP  (cytosol)

35. Phosphatidylserine decarboxylase (n-C18:0) (PSD180), EC 4.1.1.65
   Phosphatidylserine (dioctadecanoyl, n-C18:0) + H+ => Phosphatidylethanolamine (dioctadecanoyl, n-C18:0) + CO2  (cytosol)

36. Phosphatidylethanolamine transport via ABC system (n-C18:0, periplasm) (PE180abcpp)
   H2O [cytosol] + Phosphatidylethanolamine (dioctadecanoyl, n-C18:0) [cytosol] + ATP [cytosol] => Phosphatidylethanolamine (dioctadecanoyl, n-C18:0) [periplasm] + H+ [cytosol] + ADP [cytosol] + Phosphate [cytosol]
   Genes: B488_RS00640 or B488_RS02190 or B488_RS04030 or B488_RS04870 or B488_RS05425 or B488_RS05905

37. Glycerol-3-phosphate acyltransferase (C18:1) (G3PAT181), EC 2.3.1.15
   Glycerol 3-phosphate + Cis-octadec-11-enoyl-[acyl-carrier protein] (n-C18:1) => 1-octadec-11-enoyl-sn-glycerol 3-phosphate + Acyl carrier protein  (cytosol)
   Genes: B488_RS04905 or B488_RS04700

38. 1-octadec-7-enoyl-sn-glycerol 3-phosphate O-acyltransferase (n-C18:1) (AGPAT181), EC 2.3.1.51
   1-octadec-11-enoyl-sn-glycerol 3-phosphate + Cis-octadec-11-enoyl-[acyl-carrier protein] (n-C18:1) => Acyl carrier protein + 1,2-dioctadec-11-enoyl-sn-glycerol 3-phosphate  (cytosol)
   Genes: B488_RS00645

39. CDP-diacylglycerol synthetase (n-C18:1) (DASYN181), EC 2.7.7.41
   CTP + 1,2-dioctadec-11-enoyl-sn-glycerol 3-phosphate + H+ => Diphosphate + CDP-1,2-dioctadec-11-enoylglycerol  (cytosol)
   Genes: B488_RS00225

40. Phosphatidylglycerol synthase (n-C18:1) (PGSA181), EC 2.7.8.5
   Glycerol 3-phosphate + CDP-1,2-dioctadec-11-enoylglycerol => CMP + H+ + Phosphatidylglycerophosphate (dioctadec-11-enoyl, n-C18:1)  (cytosol)

41. Phosphatidylglycerophosphate transport via ABC system (n-C18:1, periplasm) (PGP181abcpp)
   H2O [cytosol] + ATP [cytosol] + Phosphatidylglycerophosphate (dioctadec-11-enoyl, n-C18:1) [cytosol] => Phosphatidylglycerophosphate (dioctadec-11-enoyl, n-C18:1) [periplasm] + ADP [cytosol] + Phosphate [cytosol] + H+ [cytosol]
   Genes: B488_RS00640 or B488_RS02190 or B488_RS04030 or B488_RS04870 or B488_RS05425 or B488_RS05905

42. Phosphatidylglycerol phosphate phosphatase (n-C18:1) (PGPP181), EC 3.1.3.27
   H2O + Phosphatidylglycerophosphate (dioctadec-11-enoyl, n-C18:1) => Phosphate + Phosphatidylglycerol (dioctadec-11-enoyl, n-C18:1)  (cytosol)

43. Phosphatidylserine syntase (n-C18:1) (PSSA181), EC 2.7.8.8
   L-Serine + CDP-1,2-dioctadec-11-enoylglycerol => Phosphatidylserine (dioctadec-11-enoyl, n-C18:1) + H+ + CMP  (cytosol)

44. Phosphatidylserine decarboxylase (n-C18:1) (PSD181), EC 4.1.1.65
   Phosphatidylserine (dioctadec-11-enoyl, n-C18:1) + H+ => Phosphatidylethanolamine (dioctadec-11-enoyl, n-C18:1) + CO2  (cytosol)

45. Phosphatidylethanolamine transport via ABC system (n-C18:1, periplasm) (PE181abcpp)
   H2O [cytosol] + ATP [cytosol] + Phosphatidylethanolamine (dioctadec-11-enoyl, n-C18:1) [cytosol] => Phosphatidylethanolamine (dioctadec-11-enoyl, n-C18:1) [periplasm] + H+ [cytosol] + ADP [cytosol] + Phosphate [cytosol]
   Genes: B488_RS00640 or B488_RS02190 or B488_RS04030 or B488_RS04870 or B488_RS05425 or B488_RS05905

46. Glycerol-3-phosphate dehydrogenase (NADP) (G3PD2), EC 1.1.1.94
   Glycerol 3-phosphate + Nicotinamide adenine dinucleotide phosphate <=> Nicotinamide adenine dinucleotide phosphate - reduced + Dihydroxyacetone phosphate + H+  (cytosol)
   Genes: B488_RS03640

47. Glyceraldehyde facilitated diffusion (periplasm) (GLYALDtpp)
   D-Glyceraldehyde [periplasm] <=> D-Glyceraldehyde [cytosol]

48. D-Glyceraldehyde dehydrogenase (GLYALDDr), EC 1.2.1.3
   H2O + D-Glyceraldehyde + Nicotinamide adenine dinucleotide <=> 2 H+ + Nicotinamide adenine dinucleotide - reduced + (R)-Glycerate  (cytosol)
   Genes: B488_RS04015

Genes: B488_RS00645, B488_RS00225, B488_RS04905, B488_RS04700, B488_RS03640, B488_RS04015, B488_RS00640, B488_RS02190, B488_RS04030, B488_RS04870, B488_RS05425, B488_RS05905